Path2Models BMID000000141194: Cyanoamino acid metabolism
Organism: Chlamydia trachomatis serovar L2 (strain 434/Bu / ATCC VR-902B)
1 reaction and 2 genes.
The model assigns no subsystems; reactions are grouped by the KEGG pathway of their KEGG reaction, so a group may be only a fragment of its pathway. Arrows are two-way because the pipeline did not curate directions.

- (6R)-5,10-methylenetetrahydrofolate + H2O + glycine <-> L-serine + (6S)-5,6,7,8-tetrahydrofolate in the intracellular. 5,10-Methylenetetrahydrofolate:glycine hydroxymethyltransferase (EC 2.1.2.1), encoded by CTL0691 or MetaCyc_GJU4_458_MONOMER. KEGG R00945.